Path2Models BMID000000141178: Reactions with no subsystem (part 2 of 2)
Organism: Lactobacillus acidophilus (strain ATCC 700396 / NCK56 / N2 / NCFM)
284 reactions and 109 genes.

reaction | equation | compartment | EC | gene rule | PMID
MNXR61613_i | pyruvate + 3'-phospho-L-histidine <=> a [protein]-L-histidine + phosphoenolpyruvate | intracellular | 2.7.3.9 | MetaCyc_GJO8_1065_MONOMER | -
MNXR19579_i | H(+) + a protein N-phospho-L-histidine + ADP <=> ATP + a [protein]-L-histidine | intracellular | 2.7.13.3 | MetaCyc_GJO8_127_MONOMER or MetaCyc_GJO8_1231_MONOMER or MetaCyc_GJO8_2921_MONOMER | -
MNXR62005_i | 3'-phospho-L-histidine + alpha-lactose <=> lactose 6-phosphate + a [protein]-L-histidine | intracellular | 2.7.1.69 | MetaCyc_GJO8_1029_MONOMER or MetaCyc_GJO8_1616_MONOMER or MetaCyc_GJO8_2391_MONOMER or MetaCyc_GJO8_2546_MONOMER | -
MNXR61950_i | H2O + a [protein]-L-histidine + D-fructofuranose 1-phosphate(2-) <=> keto-D-fructose + 3'-phospho-L-histidine | intracellular | 2.7.1.69 | MetaCyc_GJO8_1029_MONOMER or MetaCyc_GJO8_1616_MONOMER or MetaCyc_GJO8_2391_MONOMER or MetaCyc_GJO8_2546_MONOMER | -
MNXR61610_i | sucrose + 3'-phospho-L-histidine <=> a [protein]-L-histidine + sugar phosphate | intracellular | 2.7.1.69 | MetaCyc_GJO8_1029_MONOMER or MetaCyc_GJO8_1616_MONOMER or MetaCyc_GJO8_2391_MONOMER or MetaCyc_GJO8_2546_MONOMER | -
MNXR37313_i | beta-D-glucose 1-phosphate(2-) <=> alpha-D-glucose 1-phosphate(2-) | intracellular | - | - | -
MNXR61973_i | limit dextrin + alpha-D-glucose 1-phosphate(2-) <=> glycogen + phosphate | intracellular | 2.4.1.1 | MetaCyc_GJO8_1135_MONOMER | -
MNXR37145_i | alpha-maltotetraose + alpha-D-glucose 1-phosphate(2-) <=> glycogen + phosphate | intracellular | 2.4.1.1 | MetaCyc_GJO8_1135_MONOMER | -
MNXR37629_i | a long-linear glucan + phosphate <=> a long-linear glucan + alpha-D-glucose 1-phosphate(2-) | intracellular | 2.4.1.1 | MetaCyc_GJO8_1135_MONOMER | -
MNXR22479_i | a large-branched glucan + H2O <=> a long-linear glucan | intracellular | 3.2.1.41 | MetaCyc_GJO8_1136_MONOMER | -
MNXR37560_i | a linear malto-oligosaccharide + phosphate <=> a linear malto-oligosaccharide + alpha-D-glucose 1-phosphate(2-) | intracellular | 2.4.1.1 | MetaCyc_GJO8_1135_MONOMER | -
MNXR37839_i | alpha-D-glucose 1-phosphate(2-) <=> a debranched limit dextrin + phosphate | intracellular | 2.4.1.1 | MetaCyc_GJO8_1135_MONOMER | -
MNXR63884_i | H2O + limit dextrin <=> alpha-maltotetraose + a debranched limit dextrin | intracellular | 3.2.1.33 | - | -
MNXR19762_i | beta-D-glucose + a debranched limit dextrin <=> a limit dextrin with short branches + H2O | intracellular | 3.2.1.33 | - | -
MNXR63669_i | limit dextrin <=> a limit dextrin with short branches | intracellular | 2.4.1.25 | MetaCyc_GJO8_1136_MONOMER | -
MNXR39730_i | beta-D-glucose + alpha-maltotetraose <=> alpha-maltotriose + beta-maltose | intracellular | 2.4.1.25 | - | -
MNXR37180_i | CoA + 1-O-acetylmaltose <=> acetyl-CoA(4-) + beta-maltose | intracellular | 2.3.1.79 | MetaCyc_GJO8_773_MONOMER | -
MNXR39720_i | H2O + alpha-maltotriose <=> beta-maltose + alpha-D-glucose | intracellular | 3.2.1.20 | MetaCyc_GJO8_2205_MONOMER | -
MNXR14493_i | H2O + alpha-maltose <=> 2 alpha-D-glucose | intracellular | 3.2.1.107, 3.2.1.20, 3.2.1.22, 3.2.1.48, 3.2.1.84 | MetaCyc_GJO8_2205_MONOMER | -
MNXR62020_i | H2O + alpha-D-glucose <=> alpha-D-glucose + alpha-D-glucose | intracellular | 3.2.1.20 | MetaCyc_GJO8_2205_MONOMER | -
MNXR63885_i | phosphate + alpha-D-glucose <=> alpha-D-glucose 1-phosphate(2-) + alpha-D-glucose | intracellular | 2.4.1.1 | MetaCyc_GJO8_1135_MONOMER | -
MNXR39737_i | alpha-maltotriose + alpha-D-glucose 1-phosphate(2-) <=> alpha-maltotetraose + phosphate | intracellular | 2.4.1.1 | MetaCyc_GJO8_1135_MONOMER | -
1,4-alpha-D-Glucan:orthophosphate alpha-D-glucosyltransferase | linear maltodextrin + phosphate <=> linear maltodextrin + alpha-D-glucose 1-phosphate(2-) | intracellular | 2.4.1.1 | MetaCyc_GJO8_1135_MONOMER | -
MNXR61984_i | H2O + acetyl-CoA(4-) + acetoacetyl-CoA <=> H(+) + CoA + (3S)-3-hydroxy-3-methylglutaryl-CoA(5-) | intracellular | 2.3.3.10 | MetaCyc_GJO8_1045_MONOMER | -
MNXR63000_i | H(+) + CoA + H2O + N-acetylglutaminylglutamine <=> acetyl-CoA(4-) + 2 L-glutamine zwitterion | intracellular | - | - | -
MNXR61851_i | CoA + acetoacetyl-CoA <=> 2 acetyl-CoA(4-) | intracellular | 2.3.1.9 | - | -
MNXR19372_i | CoA + a ribosomal protein-N-acetyl-L-alanine <=> acetyl-CoA(4-) + a ribosomal protein-L-alanine | intracellular | 2.3.1.128 | MetaCyc_GJO8_633_MONOMER or MetaCyc_GJO8_2638_MONOMER | -
MNXR63972_i | H2O + gly-gln <=> glycine + L-glutamine zwitterion | intracellular | 3.4.13.18 | MetaCyc_GJO8_373_MONOMER | -
MNXR63967_i | H2O + ala-gln <=> L-alanine zwitterion + L-glutamine zwitterion | intracellular | 3.4.13.18 | MetaCyc_GJO8_373_MONOMER | -
MNXR63966_i | H2O + ala-asp <=> L-alanine zwitterion + L-aspartate(1-) | intracellular | 3.4.13.18 | MetaCyc_GJO8_373_MONOMER | -
MNXR63969_i | H2O + ala-his <=> L-histidine zwitterion + L-alanine zwitterion | intracellular | 3.4.13.18 | MetaCyc_GJO8_373_MONOMER | -
MNXR39728_i | H2O + L-alanyl-L-glutamate <=> L-alanine zwitterion + L-glutamate | intracellular | 3.4.13.18 | MetaCyc_GJO8_373_MONOMER | -
MNXR63968_i | glycine + L-alanine zwitterion <=> ala-gly + H2O | intracellular | 3.4.13.18 | MetaCyc_GJO8_373_MONOMER | -
MNXR63970_i | H2O + ala-thr <=> L-threonine zwitterion + L-alanine zwitterion | intracellular | 3.4.13.18 | MetaCyc_GJO8_373_MONOMER | -
MNXR14387_i | L-leucine zwitterion + L-alanine zwitterion <=> ala-leu + H2O | intracellular | 3.4.11.1, 3.4.11.14, 3.4.11.23, 3.4.13.12, 3.4.13.18, 3.4.13.19, 3.4.13.20 | MetaCyc_GJO8_373_MONOMER | -
MNXR63974_i | H2O + methionine-alanine dipeptide <=> L-alanine zwitterion + L-methionine zwitterion | intracellular | 3.4.13.18 | MetaCyc_GJO8_373_MONOMER | -
MNXR63965_i | H2O + gly-met <=> glycine + L-methionine zwitterion | intracellular | 3.4.13.18 | MetaCyc_GJO8_373_MONOMER | -
MNXR63973_i | H2O + glycyl-L-glutamate <=> glycine + L-glutamate | intracellular | 3.4.13.18 | MetaCyc_GJO8_373_MONOMER | -
MNXR63001_i | L-glutamate + N-acetylglutaminylglutamine amide <=> L-glutamine zwitterion + N-acetylglutaminylglutamine | intracellular | - | MetaCyc_GJO8_1717_MONOMER | -
MNXR37935_i | a 5,10-methylene-tetrahydrofolate + ATP + L-glutamate <=> a 5,10-methylene-tetrahydrofolate + ADP + phosphate | intracellular | 6.3.2.17 | MetaCyc_GJO8_1310_MONOMER | -
MNXR37110_i | ATP + an N10-formyl-tetrahydrofolate + L-glutamate <=> ADP + an N10-formyl-tetrahydrofolate + phosphate | intracellular | 6.3.2.17 | MetaCyc_GJO8_1310_MONOMER | -
MNXR37108_i | a tetrahydrofolate-glutamate + ATP + L-glutamate <=> a tetrahydrofolate-glutamate + ADP + phosphate | intracellular | 6.3.2.17 | MetaCyc_GJO8_1310_MONOMER | -
MNXR55045_i | L-proline + glycine <=> Gly-Pro + H2O | intracellular | 3.4.11.2, 3.4.13.18, 3.4.13.9, 3.4.24.54 | MetaCyc_GJO8_373_MONOMER | -
MNXR63975_i | H2O + gly-asp <=> glycine + L-aspartate(1-) | intracellular | 3.4.13.18 | MetaCyc_GJO8_373_MONOMER | -
MNXR63971_i | H2O + gly-asn <=> L-asparagine zwitterion + glycine | intracellular | 3.4.13.18 | MetaCyc_GJO8_373_MONOMER | -
MNXR59098_i | H2O + pullulans <=> alpha-maltotriose | intracellular | 3.2.1.135, 3.2.1.41, 3.2.1.54 | MetaCyc_GJO8_1136_MONOMER | -
MNXR20792_i | (S)-4,5-dihydroxypentane-2,3-dione <=> (2S,4S)-2-methyl-2,4-dihydroxydihydrofuran-3-one | intracellular | - | - | -
MNXR20794_i | H2O + (2S,4S)-2-methyl-2,4-dihydroxydihydrofuran-3-one <=> (2S,4S)-2-methyl-2,3,3,4-tetrahydroxytetrahydrofuran | intracellular | - | - | -
MNXR62124_i | (S)-4,5-dihydroxypentane-2,3-dione <=> (2R,4S)-2-methyl-2,4-dihydroxydihydrofuran-3-one | intracellular | - | - | -
MNXR62125_i | H2O + (2R,4S)-2-methyl-2,4-dihydroxydihydrofuran-3-one <=> (2R,4S)-2-methyltetrahydrofuran-2,3,3,4-tetrol | intracellular | - | - | -
MNXR61623_i | acetoacetate + butanoyl-CoA <=> butyrate + acetoacetyl-CoA | intracellular | 2.8.3.9 | - | -
MNXR61783_i | oligopeptide <=> a peptide | intracellular | 3.4.21.83, 3.4.24.16, 3.4.24.70 | MetaCyc_GJO8_1097_MONOMER or MetaCyc_GJO8_1098_MONOMER | -
MNXR61742_i | protein polypeptide chain <=> a peptide | intracellular | 3.4.11.15, 3.4.11.20, 3.4.11.21, 3.4.11.3, 3.4.11.6, 3.4.18.1, 3.4.21.-, 3.4.21.1, 3.4.21.10, 3.4.21.100, 3.4.21.102, 3.4.21.103, 3.4.21.106, 3.4.21.107, 3.4.21.108, 3.4.21.109, 3.4.21.112, 3.4.21.117, 3.4.21.118, 3.4.21.12, 3.4.21.19, 3.4.21.2, 3.4.21.20, 3.4.21.25, 3.4.21.26, 3.4.21.3, 3.4.21.34, 3.4.21.35, 3.4.21.36, 3.4.21.37, 3.4.21.39, 3.4.21.4, 3.4.21.48, 3.4.21.49, 3.4.21.50, 3.4.21.53, 3.4.21.57, 3.4.21.59, 3.4.21.61, 3.4.21.62, 3.4.21.63, 3.4.21.64, 3.4.21.65, 3.4.21.66, 3.4.21.67, 3.4.21.70, 3.4.21.71, 3.4.21.76, 3.4.21.78, 3.4.21.79, 3.4.21.80, 3.4.21.81, 3.4.21.82, 3.4.21.90, 3.4.21.91, 3.4.21.92, 3.4.21.93, 3.4.21.94, 3.4.21.96, 3.4.21.97, 3.4.21.99, 3.4.22.1, 3.4.22.10, 3.4.22.15, 3.4.22.16, 3.4.22.2, 3.4.22.25, 3.4.22.27, 3.4.22.3, 3.4.22.30, 3.4.22.31, 3.4.22.32, 3.4.22.33, 3.4.22.34, 3.4.22.35, 3.4.22.37, 3.4.22.38, 3.4.22.39, 3.4.22.41, 3.4.22.42, 3.4.22.43, 3.4.22.44, 3.4.22.46, 3.4.22.47, 3.4.22.48, 3.4.22.50, 3.4.22.51, 3.4.22.52, 3.4.22.6, 3.4.22.67, 3.4.22.7, 3.4.22.8, 3.4.23.1, 3.4.23.12, 3.4.23.16, 3.4.23.18, 3.4.23.19, 3.4.23.2, 3.4.23.20, 3.4.23.21, 3.4.23.22, 3.4.23.23, 3.4.23.24, 3.4.23.25, 3.4.23.26, 3.4.23.28, 3.4.23.29, 3.4.23.3, 3.4.23.30, 3.4.23.31, 3.4.23.32, 3.4.23.34, 3.4.23.40, 3.4.23.41, 3.4.23.42, 3.4.23.44, 3.4.23.47, 3.4.23.49, 3.4.23.5, 3.4.24.1, 3.4.24.11, 3.4.24.12, 3.4.24.15, 3.4.24.17, 3.4.24.18, 3.4.24.20, 3.4.24.21, 3.4.24.22, 3.4.24.23, 3.4.24.24, 3.4.24.25, 3.4.24.26, 3.4.24.27, 3.4.24.28, 3.4.24.29, 3.4.24.30, 3.4.24.31, 3.4.24.33, 3.4.24.34, 3.4.24.35, 3.4.24.36, 3.4.24.37, 3.4.24.38, 3.4.24.39, 3.4.24.40, 3.4.24.41, 3.4.24.42, 3.4.24.43, 3.4.24.44, 3.4.24.45, 3.4.24.46, 3.4.24.47, 3.4.24.48, 3.4.24.49, 3.4.24.50, 3.4.24.51, 3.4.24.52, 3.4.24.53, 3.4.24.54, 3.4.24.6, 3.4.24.60, 3.4.24.61, 3.4.24.62, 3.4.24.63, 3.4.24.65, 3.4.24.66, 3.4.24.67, 3.4.24.69, 3.4.24.72, 3.4.24.73, 3.4.24.74, 3.4.24.78, 3.4.24.81, 3.4.24.83, 3.4.24.85, 3.4.25.1, 5.3.4.1 | MetaCyc_GJO8_1097_MONOMER or MetaCyc_GJO8_1098_MONOMER or MetaCyc_GJO8_2184_MONOMER | -
MNXR61807_i | H2O + protein polypeptide chain <=> a peptide | intracellular | 3.4.24.-, 3.4.24.55, 3.4.24.76, 3.4.24.77 | MetaCyc_GJO8_1097_MONOMER or MetaCyc_GJO8_1098_MONOMER | -
MNXR61809_i | H2O + a O-sialoglycoprotein <=> a peptide | intracellular | 3.4.24.57 | MetaCyc_GJO8_634_MONOMER | -
MNXR61747_i | L-proline + a peptide <=> a L-prolyl peptide + H2O | intracellular | 3.4.11.5 | MetaCyc_GJO8_143_MONOMER | -
MNXR9193_i | a tRNA pseudouridine32 <=> a tRNA uridine32 | intracellular | 5.4.99.28 | MetaCyc_GJO8_1079_MONOMER | -
MNXR9197_i | a 23S rRNA pseudouridine2457 <=> a 23S rRNA uridine2457 | intracellular | 5.4.99.20 | MetaCyc_GJO8_1079_MONOMER | -
MNXR9199_i | a pseudouridine2605 in 23S rRNA <=> a 23S rRNA uridine2605 | intracellular | 5.4.99.22 | MetaCyc_GJO8_1079_MONOMER | -
MNXR21745_i | a 23S rRNA pseudouridine955/2504/2580 <=> a 23S rRNA uridine955/2504/2580 | intracellular | 5.4.99.24 | MetaCyc_GJO8_1079_MONOMER | -
MNXR9198_i | a 23S rRNA pseudouridine2604 <=> a uridine2604 in 23S rRNA | intracellular | 5.4.99.21 | MetaCyc_GJO8_1079_MONOMER | -
MNXR21744_i | a 23S rRNA pseudouridine1911/1915/1917 <=> a 23S rRNA uridine1911/1915/1917 | intracellular | 5.4.99.23 | MetaCyc_GJO8_1079_MONOMER | -
MNXR63492_i | myo-inositol + D-galactosylononitol <=> 1D-4-O-methyl-myo-inositol + galactinol | intracellular | 2.4.1.- | MetaCyc_GJO8_865_MONOMER | -
NTP phosphohydrolase | H2O + ribonucleoside triphosphate <=> 2 H(+) + ribonucleoside diphosphate + phosphate | intracellular | 3.6.1.15, 3.6.4.13 | MetaCyc_GJO8_691_MONOMER | -
MNXR19655_i | DNA combined with exogenous DNA to form a recombinational junction <=> resolution of recombinational junction formation of two intact strands | intracellular | 3.1.22.4 | MetaCyc_GJO8_667_MONOMER | -
MNXR56999_i | H(+) + a 2'-O-methylguanosine18 in tRNA + S-adenosyl-L-homocysteine <=> S-adenosyl-L-methionine + a guanosine18 in tRNA | intracellular | 2.1.1.34 | MetaCyc_GJO8_571_MONOMER | -
MNXR49698_i | S-adenosyl-L-homocysteine + a methylated methyl acceptor <=> S-adenosyl-L-methionine + a demethylated methyl acceptor | intracellular | 2.1.1.- | - | -
MNXR57541_i | H(+) + S-adenosyl-L-homocysteine + N1-methylguanine9 in tRNA <=> guanine9 in tRNA + S-adenosyl-L-methionine | intracellular | 2.1.1.221 | MetaCyc_GJO8_2087_MONOMER | -
MNXR57540_i | H(+) + S-adenosyl-L-homocysteine + N1-methylguanine37 in tRNA <=> guanine37 in tRNA + S-adenosyl-L-methionine | intracellular | 2.1.1.228 | MetaCyc_GJO8_2087_MONOMER | -
MNXR24845_i | S-adenosyl-L-homocysteine + N7-methylguanine46 in tRNA <=> guanine46 in tRNA + S-adenosyl-L-methionine | intracellular | 2.1.1.33 | MetaCyc_GJO8_2559_MONOMER or MetaCyc_GJO8_1349_MONOMER | -
MNXR48354_i | a tRNA pseudouridine38-40 <=> a tRNA uridine38-40 | intracellular | 5.4.99.12 | MetaCyc_GJO8_525_MONOMER | -
RXN-14026 | CMP + H2O <=> cytidine + phosphate | intracellular | - | - | -
MNXR9881_i | 2 H2O + CTP(3-) <=> H(+) + 2 H(+) + CMP + 2 phosphate | intracellular | 3.6.1.5 | - | -
MNXR61749_i | H2O + dipeptide <=> an L-amino acid | intracellular | 3.4.13.17, 3.4.13.18, 3.4.13.4, 3.4.13.5 | MetaCyc_GJO8_373_MONOMER | -
MNXR61838_i | ATP + double-stranded DNA <=> a negatively supercoiled DNA + ADP + phosphate | intracellular | 5.99.1.3 | MetaCyc_GJO8_7_MONOMER | -
MNXR63919_i | 3-trans,5-cis-tetradecadienoyl-CoA <=> 2-trans,5-cis-tetradecadienoyl-CoA | intracellular | - | - | -
MNXR24269_i | H2O + 2-trans,5-cis-tetradecadienoyl-CoA <=> 3-hydroxy-5-cis-tetradecenoyl-CoA | intracellular | - | - | -
MNXR20373_i | H(+) + alpha-D-galactose 1-phosphate(2-) + ADP <=> ATP + alpha-D-galactose | intracellular | 2.7.1.6 | - | -
MNXR21524_i | stachyose + H2O <=> alpha-D-galactose + raffinose | intracellular | 3.2.1.22 | MetaCyc_GJO8_2350_MONOMER | -
MNXR20123_i | H2O + beta-melibiose <=> beta-D-glucose + alpha-D-galactose | intracellular | 3.2.1.22 | MetaCyc_GJO8_2350_MONOMER | -
MNXR61839_i | H2O + 6-phosphonato-beta-D-glucosyl-(1->4)-D-glucose(2-) <=> beta-D-glucose + beta-D-glucose 6-phosphate(2-) | intracellular | 3.2.1.86 | MetaCyc_GJO8_2545_MONOMER | -
MNXR61892_i | H2O + alpha-lactose <=> beta-D-glucose + beta-D-galactose | intracellular | 3.2.1.108, 3.2.1.23 | MetaCyc_GJO8_2204_MONOMER or MetaCyc_GJO8_2375_MONOMER | -
3-Ketolactose galactohydrolase | H2O + 3'-ketolactose <=> beta-D-glucose + 3-keto-beta-D-galactose | intracellular | 3.2.1.23 | MetaCyc_GJO8_2204_MONOMER or MetaCyc_GJO8_2375_MONOMER | -
MNXR63103_i | H2O + linustatin <=> beta-D-glucose + linamarin | intracellular | 3.2.1.21 | MetaCyc_GJO8_2206_MONOMER | -
MNXR63102_i | H2O + (R)-4-hydroxymandelonitrile beta-D-glucoside <=> beta-D-glucose + hydrogen cyanide + 4-hydroxybenzaldehyde | intracellular | 3.2.1.21 | MetaCyc_GJO8_2206_MONOMER | -
cellobiose glucohydrolase | 2 beta-D-glucose <=> beta-cellobiose + H2O | intracellular | 3.2.1.108, 3.2.1.21, 3.2.1.74 | MetaCyc_GJO8_2206_MONOMER | -
MNXR49061_i | beta-D-glucose + a non glucosylated glucose acceptor <=> beta-D-glucoside + H2O | intracellular | 3.2.1.21 | MetaCyc_GJO8_2206_MONOMER | -
MNXR23025_i | H2O + cis-beta-D-glucosyl-2-hydroxycinnamate <=> beta-D-glucose + cis-2-coumarate | intracellular | 3.2.1.21 | MetaCyc_GJO8_2206_MONOMER | -
MNXR63104_i | H2O + neolinustatin <=> beta-D-glucose + lotaustralin | intracellular | 3.2.1.21 | MetaCyc_GJO8_2206_MONOMER | -
MNXR22116_i | H2O + XXLG xyloglucan oligosaccharide <=> beta-D-galactose + XXXG xyloglucan oligosaccharide | intracellular | 3.2.1.23 | MetaCyc_GJO8_2204_MONOMER or MetaCyc_GJO8_2375_MONOMER | -
MNXR61701_i | H2O + a beta-D-galactoside <=> beta-D-galactose + a non galactosylated galactose acceptor | intracellular | 3.2.1.23 | MetaCyc_GJO8_2204_MONOMER or MetaCyc_GJO8_2375_MONOMER | -
MNXR22118_i | 2 H2O + XLLG xyloglucan oligosaccharide <=> 2 beta-D-galactose + XXXG xyloglucan oligosaccharide | intracellular | 3.2.1.23 | MetaCyc_GJO8_2204_MONOMER or MetaCyc_GJO8_2375_MONOMER | -
MNXR22117_i | H2O + XLXG xyloglucan oligosaccharide <=> beta-D-galactose + XXXG xyloglucan oligosaccharide | intracellular | 3.2.1.23 | MetaCyc_GJO8_2204_MONOMER or MetaCyc_GJO8_2375_MONOMER | -
MNXR8754_i | beta-D-galactose <=> alpha-D-galactose | intracellular | 5.1.3.3, 5.1.3.- | MetaCyc_GJO8_2358_MONOMER | -
MNXR6513_i | H2O + raffinose <=> sucrose + alpha-D-galactose | intracellular | 3.2.1.-, 3.2.1.22 | MetaCyc_GJO8_2350_MONOMER | -
MNXR62547_i | A + alpha-D-galactose <=> H2O + alpha-D-galactoside | intracellular | 3.2.1.22 | MetaCyc_GJO8_2350_MONOMER | -
MNXR19759_i | beta-D-fructofuranose + beta-D-glucose 6-phosphate(2-) <=> sucrose 6(F)-phosphate(2-) + H2O | intracellular | 3.2.1.26 | MetaCyc_GJO8_844_MONOMER | -
MNXR63976_i | H2O + methyl β-D-glucoside 6-phosphate <=> methanol + beta-D-glucose 6-phosphate(2-) | intracellular | 3.2.1.86 | MetaCyc_GJO8_2545_MONOMER | -
glycinamide ribonucleotide transformylase | H(+) + N(2)-formyl-N(1)-(5-phospho-D-ribosyl)glycinamide(2-) + ADP + phosphate <=> ATP + formate + N(1)-(5-phospho-D-ribosyl)glycinamide(1-) | intracellular | 2.1.2.- | - | -
Formyl-L-methionyl peptide amidohydrolase | H2O + formyl-L-methionyl peptide <=> H(+) + formate + methionyl peptide | intracellular | 3.5.1.88 | MetaCyc_GJO8_1360_MONOMER | -
MNXR62118_i | H(+) + ADP + D-ribose 5-phosphate <=> aldehydo-D-ribose + ATP | intracellular | 2.7.1.15 | - | -
MNXR24255_i | beta-D-ribose <=> aldehydo-D-ribose | intracellular | - | - | -
MNXR6175_i | H2O + uridine <=> uracil + aldehydo-D-ribose | intracellular | 3.2.2.3 | - | -
MNXR19728_i | H2O + pullulans <=> panose | intracellular | 3.2.1.1, 3.2.1.133, 3.2.1.135, 3.2.1.54 | MetaCyc_GJO8_3034_MONOMER | -
MNXR24206_i | an insertion sequence element IS30 <=> an insertion sequence IS30 with integrated transposon | intracellular | 2.7.7.- | MetaCyc_GJO8_197_MONOMER or MetaCyc_GJO8_1023_MONOMER or MetaCyc_GJO8_2107_MONOMER or MetaCyc_GJO8_2301_MONOMER or MetaCyc_GJO8_2387_MONOMER or MetaCyc_GJO8_2539_MONOMER or MetaCyc_GJO8_2806_MONOMER or MetaCyc_GJO8_3030_MONOMER or MetaCyc_GJO8_3171_MONOMER | -
MNXR61645_i | double-stranded DNA <=> a 5' phosphodinucleotide + a 5'-phosphooligonucleotide | intracellular | 3.1.21.1 | MetaCyc_GJO8_2671_MONOMER | -
MNXR63859_i | double-stranded DNA <=> a 5'-phosphooligonucleotide | intracellular | 3.1.11.5 | MetaCyc_GJO8_1353_MONOMER | -
MNXR20037_i | a cis-Δ3-decenoyl-[acp] <=> a trans-Δ2-decenoyl-[acp] | intracellular | 5.3.3.14 | - | -
D-ribose pyranase | beta-D-ribopyranose <=> beta-D-ribose | intracellular | 5.-.-.-, 5.4.99.-, 5.5.1.n1 | MetaCyc_GJO8_2400_MONOMER | -
MNXR63871_i | ADP + single-stranded DNA + phosphate <=> a supercoiled duplex DNA + ATP | intracellular | - | MetaCyc_GJO8_2121_MONOMER | -
MNXR63918_i | H2O + 3-trans,5-cis-tetradecadienoyl-CoA <=> H(+) + CoA + 3-trans,5-cis-tetradecadienoate | intracellular | 3.1.2.- | MetaCyc_GJO8_2077_MONOMER | -
MNXR64197_i | H2O + a 2,3,4-saturated fatty acyl CoA <=> H(+) + CoA + a 2,3,4-saturated fatty acid | intracellular | 3.1.2.2 | - | -
MNXR20475_i | H(+) + a kanamycin-3-phosphate + ADP <=> kanamycins + ATP | intracellular | 2.7.1.95 | MetaCyc_GJO8_2179_MONOMER | -
MNXR24138_i | a DNA containing a apyrimidinic site <=> a damaged DNA pyrimidine | intracellular | 4.2.99.18 | MetaCyc_GJO8_1887_MONOMER | -
MNXR20028_i | a 3'-terminal unsaturated sugar + a 5'-phosphopolynucleotide <=> a DNA containing abasic site | intracellular | 4.2.99.18 | MetaCyc_GJO8_1887_MONOMER | -
MNXR62354_i | H(+) + N-acetylmuramoyl-L-alanyl-D-glutamyl-L-lysyl-D-alanine-diphosphoundecaprenyl-N-acetylglucosamine + UDP <=> N-acetylmuramoyl-L-alanyl-γ-D-glutamyl-L-lysyl- D-alanyl-diphosphoundecaprenol + UDP-N-acetyl-alpha-D-glucosamine(2-) | intracellular | 2.4.1.227 | MetaCyc_GJO8_1328_MONOMER | -
MNXR37391_i | ditrans,octacis-undecaprenyl phosphate + UDP-N-acetylmuramoyl-L-alanyl-γ-D-glutamyl-L-lysyl-D-alanine <=> N-acetylmuramoyl-L-alanyl-γ-D-glutamyl-L-lysyl- D-alanyl-diphosphoundecaprenol + UMP(2-) | intracellular | 2.7.8.13 | MetaCyc_GJO8_1326_MONOMER | -
RXN-14025 | UMP(2-) + H2O <=> uridine + phosphate | intracellular | - | - | -
MNXR14429_i | H(+) + 2 H(+) + UMP(2-) + 2 phosphate <=> UTP (3-) + 2 H2O | intracellular | 3.1.3.2, 3.6.1.29, 3.6.1.5 | - | -
MNXR36198_i | UDP-N-acetylmuramoyl-L-alanyl-gamma-D-glutamyl-L-lysyl-D-alanyl-D-alanine(3-) + ditrans,octacis-undecaprenyl phosphate <=> undecaprenyldiphosphonato-N-acetylmuramoyl-L-alanyl-D-gamma-glutamyl-L-lysyl-D-alanyl-D-alanine + UMP(2-) | intracellular | 2.7.8.13 | MetaCyc_GJO8_1326_MONOMER | -
MNXR62270_i | H(+) + N-acetylglucosamine--N-acetylmuramyl-(pentapeptide) pyrophosphoryl-decaprenol + UDP <=> N-acetylmuramoyl-pentapeptide-diphospho-decaprenol + UDP-N-acetyl-alpha-D-glucosamine(2-) | intracellular | 2.4.1.227 | MetaCyc_GJO8_1328_MONOMER | -
MNXR61487_i | a DNA containing 6-O-methylguanine + peptidyl-cysteine <=> DNA (without 6-O-methylguanine) + a protein-S-methyl-L-cysteine | intracellular | 2.1.1.63 | MetaCyc_GJO8_401_MONOMER | -
MNXR63988_i | H2O + dGDP + an oxidized NrdH glutaredoxin-like protein <=> GDP(2-) + a reduced NrdH glutaredoxin-like protein | intracellular | 1.17.4.- | - | -
MNXR63987_i | H2O + dADP + an oxidized NrdH glutaredoxin-like protein <=> ADP + a reduced NrdH glutaredoxin-like protein | intracellular | 1.17.4.- | - | -
MNXR61898_i | GDP(2-) + a 1,4-β-D-glucan <=> cellulose + GDP-D-glucose | intracellular | 2.4.1.29 | MetaCyc_GJO8_162_MONOMER | -
MNXR61899_i | cellulose + UDP <=> cellulose + UDP-D-glucose(2-) | intracellular | 2.4.1.12 | MetaCyc_GJO8_162_MONOMER or MetaCyc_GJO8_161_MONOMER | -
MNXR20666_i | H2O + a protein-L-tyrosine phosphate <=> a [protein]-L-tyrosine + phosphate | intracellular | 3.1.3.48 | MetaCyc_GJO8_229_MONOMER or MetaCyc_GJO8_1192_MONOMER | -
BIOMASS_REACTION | glycine + L-tyrosine zwitterion + L-aspartate(1-) + L-lysinium(1+) + L-threonine zwitterion + L-isoleucine zwitterion + L-leucine zwitterion + L-valine zwitterion + L-argininium(1+) + L-asparagine zwitterion + glutamate(1-) + L-glutamine zwitterion + L-proline + L-histidine zwitterion + L-alanine zwitterion + L-serine + L-cysteine zwitterion + L-methionine zwitterion + L-phenylalanine + L-tryptophan zwitterion + AMP + GMP(3-) + CMP + UMP(2-) + dAMP + dGMP(2-) + dCMP(2-) + dTMP + glycogen + ATP => ADP + phosphate + biomass | biomass | - | - | -
MNXR63848_i | H2O + beta-D-fructofuranoside <=> beta-D-fructofuranose + beta-D-fructofuranoside | intracellular | 3.2.1.26 | MetaCyc_GJO8_844_MONOMER | -
ATP:protein phosphotransferase | ATP + protein polypeptide chain <=> a phosphoprotein + ADP | intracellular | 2.7.1.13, 2.7.11.1, 2.7.11.10, 2.7.11.11, 2.7.11.12, 2.7.11.13, 2.7.11.17, 2.7.11.21, 2.7.11.22, 2.7.11.24, 2.7.11.25, 2.7.11.30, 2.7.11.8, 2.7.11.9, 2.7.12.1, 2.7.12.2 | MetaCyc_GJO8_2134_MONOMER | -
Phosphoprotein phosphohydrolase | H2O + a phosphoprotein <=> protein polypeptide chain + phosphate | intracellular | 3.1.3.16 | MetaCyc_GJO8_2135_MONOMER | -